One subsystem of bin.4.permissive (franciscozorrilla/metaGEM), a genome-scale metabolic model of an organism or community that the file does not name: 6 reactions and 3 genes.
The model file names no subsystems; reactions are grouped by the subsystem or pathway that their identifiers have in BiGG, VMH, KEGG or MetaCyc, so a group may be only a fragment of its pathway.

- Agmatine + H2O => H+ + Ammonium + N-Carbamoylputrescine in the cytosol. Agmatine deaminase (EC 3.5.3.12), encoded by NODE_77_length_5944_cov_2_083885.
- 2 H+ + 2 H2O + N-Carbamoylputrescine => Bicarbonate + Ammonium + Putrescine in the cytosol. N-carbamoylputrescine amidohydrolase, encoded by NODE_248_length_3069_cov_2_101858.
- 2 H+ + Nitrate + 2 Reduced ferredoxin => H2O + Nitrite + 2 Oxidized ferredoxin in the cytosol. Ferredoxin-nitrate reductase (EC 1.7.7.2), no gene assigned.
- 8 H+ + Nitrite + 6 Reduced ferredoxin => 2 H2O + Ammonium + 6 Oxidized ferredoxin in the cytosol. Ferredoxin-Nitrite Reductase (EC 1.7.7.1), no gene assigned.
- Ubiquinol-8 [cytosol] + Nitrate [periplasm] => Ubiquinone-8 [cytosol] + H2O [periplasm] + Nitrite [periplasm]. Nitrate reductase (Ubiquinol-8), encoded by NODE_350_length_2410_cov_1_875159.
- 3 Menaquinol 8 [cytosol] + 2 H+ [periplasm] + Nitrite [periplasm] => 3 Menaquinone 8 [cytosol] + 2 H2O [periplasm] + Ammonium [periplasm]. Nitrite Reductase (Menaquinole-8, periplasm), no gene assigned.

Subsystem: Nitrogen metabolism